# Cardiolipin Biosynthesis CL(18:1(9Z)/18:3(6Z,9Z,12Z)/18:3(9Z,12Z,15Z)/20:5(5Z,8Z,11Z,14Z,17Z)) (SMP0084926, PW085944)

Organism: Caenorhabditis elegans
Category: Metabolic

## Summary
Cardiolipin (CL) is an important component of the inner mitochondrial membrane where it constitutes about 20% of the total lipid composition. It is essential for the optimal function of numerous enzymes that are involved in mitochondrial energy metabolism (Wikipedia). Cardiolipin biosynthesis occurs mainly in the mitochondria, but there also exists an alternative synthesis route for CDP-diacylglycerol that takes place in the endoplasmic reticulum. This second route may supplement this pathway. All membrane-localized enzymes are coloured dark green in the image. First, dihydroxyacetone phosphate (or glycerone phosphate) from glycolysis is used by the cytosolic enzyme glycerol-3-phosphate dehydrogenase [NAD(+)] to synthesize sn-glycerol 3-phosphate. Second, the mitochondrial outer membrane enzyme glycerol-3-phosphate acyltransferase esterifies an acyl-group to the sn-1 position of sn-glycerol 3-phosphate to form 1-acyl-sn-glycerol 3-phosphate (lysophosphatidic acid or LPA). Third, the enzyme 1-acyl-sn-glycerol-3-phosphate acyltransferase converts LPA into phosphatidic acid (PA or 1,2-diacyl-sn-glycerol 3-phosphate) by esterifying an acyl-group to the sn-2 position of the glycerol backbone. PA is then transferred to the inner mitochondrial membrane to continue cardiolipin synthesis. Fourth, magnesium-dependent phosphatidate cytidylyltransferase catalyzes the conversion of PA into CDP-diacylglycerol. Fifth, CDP-diacylglycerol--glycerol-3-phosphate 3-phosphatidyltransferase synthesizes phosphatidylglycerophosphate (PGP). Sixth, phosphatidylglycerophosphatase and protein-tyrosine phosphatase dephosphorylates PGP to form phosphatidylglycerol (PG). Last, cardiolipin synthase catalyzes the synthesis of cardiolipin by transferring a phosphatidyl group from a second CDP-diacylglycerol to PG.

## Reactions and transport
1. NADH + Dihydroxyacetone phosphate + Hydrogen Ion => NAD + Glycerol 3-phosphate; enzyme: Glycerol-3-phosphate dehydrogenase [NAD(+)], cytoplasmic (gpdh-2)
2. Oleoyl-CoA + Glycerol 3-phosphate => Coenzyme A + LPA(18:1(9Z)/0:0); enzyme: Probable glycerol-3-phosphate acyltransferase, mitochondrial (acl-6)
3. LPA(18:1(9Z)/0:0) + gamma-Linolenoyl-CoA => Coenzyme A + PA(18:1(9Z)/18:3(6Z,9Z,12Z)); enzyme: Putative 1-acyl-sn-glycerol-3-phosphate acyltransferase acl-1 (acl-1)
4. Transport: PA(18:1(9Z)/18:3(6Z,9Z,12Z)) [Mitochondrial Outer Membrane] => PA(18:1(9Z)/18:3(6Z,9Z,12Z)) [Mitochondrial Inner Membrane]
5. Cytidine triphosphate + PA(18:1(9Z)/18:3(6Z,9Z,12Z)) => CDP-DG(18:1(9Z)/18:3(6Z,9Z,12Z)) + Pyrophosphate; enzyme: Phosphatidate cytidylyltransferase (cdgs-1); EC 2.7.7.41
6. CDP-DG(18:1(9Z)/18:3(6Z,9Z,12Z)) + Glycerol 3-phosphate => Cytidine monophosphate + PGP(18:1(9Z)/18:3(6Z,9Z,12Z)); enzyme: CDP-diacylglycerol--glycerol-3-phosphate 3-phosphatidyltransferase (pgs-1); EC 2.7.8.5
7. Water + PGP(18:1(9Z)/18:3(6Z,9Z,12Z)) => PG(18:1(9Z)/18:3(6Z,9Z,12Z)) + Phosphate; enzyme: Uncharacterized protein (F13D11.3)
8. PG(18:1(9Z)/18:3(6Z,9Z,12Z)) + CDP-DG(18:3(9Z,12Z,15Z)/20:5(5Z,8Z,11Z,14Z,17Z)) => Cytidine monophosphate + CL(18:1(9Z)/18:3(6Z,9Z,12Z)/18:3(9Z,12Z,15Z)/20:5(5Z,8Z,11Z,14Z,17Z)); enzyme: Probable cardiolipin synthase (CMP-forming) (crls-1)

## Linked pathways
Glycolysis via Dihydroxyacetone phosphate

## Proteins
Probable glycerol-3-phosphate dehydrogenase 2 (gpdh-2, P34517); Probable cardiolipin synthase (CMP-forming) (crls-1, O01916); Uncharacterized protein (F13D11.3, Q19388); CDP-diacylglycerol--glycerol-3-phosphate 3-phosphatidyltransferase (pgs-1, Q9BL79); Phosphatidate cytidylyltransferase (cdgs-1, P53439); Putative 1-acyl-sn-glycerol-3-phosphate acyltransferase acl-1 (acl-1, Q93841); Probable glycerol-3-phosphate acyltransferase, mitochondrial (acl-6, Q22949)

## Metabolites
CDP-DG(18:1(9Z)/18:3(6Z,9Z,12Z)); CDP-DG(18:3(9Z,12Z,15Z)/20:5(5Z,8Z,11Z,14Z,17Z)); CL(18:1(9Z)/18:3(6Z,9Z,12Z)/18:3(9Z,12Z,15Z)/20:5(5Z,8Z,11Z,14Z,17Z)); Coenzyme A; Cytidine monophosphate; Cytidine triphosphate; Dihydroxyacetone phosphate; Glycerol 3-phosphate; Hydrogen Ion; LPA(18:1(9Z)/0:0); NAD; NADH; Oleoyl-CoA; PA(18:1(9Z)/18:3(6Z,9Z,12Z)); PG(18:1(9Z)/18:3(6Z,9Z,12Z)); PGP(18:1(9Z)/18:3(6Z,9Z,12Z)); Phosphate; Pyrophosphate; Water; gamma-Linolenoyl-CoA

## References
PMID 22409430, PMID 28978773, PMID 26121959